One subsystem of AGORA2 Salmonella enterica subsp enterica serovar Enteritidis str SE15 1, a genome-scale metabolic model of Salmonella enterica subsp enterica serovar Enteritidis str SE15 1, version 2.01: 16 reactions and 31 genes.

1. ADP:alpha-D-aldose-1-phosphate adenylyltransferase
   ADP + beta-L-Aldose 1-phosphate <-> ADP-aldose + hydrogenphosphate  (cytosol)
   Genes: WP_001092251.1

2. Amide hydrolase
   Amide + Water <-> R total + Ammonium  (cytosol)
   Genes: WP_000800208.1 or SEEE151_RS27400

3. cyclic 2,3-diphosphoglycerate synthase
   2,3-bisphosphonato-D-glycerate(5-) + ATP + proton <-> ADP + Cyclic 2,3-bisphospho-D-glycerate + hydrogenphosphate  (cytosol)
   Genes: SEEE151_RS28700 or WP_001219253.1

4. D-Glyceraldehyde 3-phosphate phosphatase
   L-arginine + Glyceraldehyde 3-phosphate <-> proton + L-N2-(2-Carboxyethyl)arginine + hydrogenphosphate  (cytosol)
   Genes: SEEE151_RS26415 or WP_000357287.1

5. Carboxylic Acid Dissociation, EC 4.2.1.1
   Carbon dioxide + Water <-> proton + Bicarbonate  (cytosol)
   Genes: (SEEE151_RS30410 or WP_001541566.1 or SEEE151_RS24895) or WP_000651591.1
   MetaNetX MNXR2856

6. Peptidylproline Cis-Trans-Isomerase, EC 5.2.1.8
   Peptidylproline-(Omega=0) <-> Peptidylproline-(Omega=180)  (cytosol)
   Genes: WP_000861341.1 or WP_000969434.1
   Rhea 16240; KEGG R04273

7. Aminoacyl-tRNA Aminoacylhydrolase, EC 3.1.1.29
   N-Substituted-Aminoacyl-tRNA + Water -> N-Substituted-Amino-Acid + tRNA  (cytosol)
   Genes: SEEE151_RS27150
   Rhea 54451; KEGG R04238

8. 2-Oxo-acid carboxy-lyase
   2-Oxocarboxylate + proton <-> Aldehyde + Carbon dioxide  (cytosol)
   Genes: SEEE151_RS33225

9. primary_alcohol:NAD+ oxidoreductase
   Primary alcohol + Nicotinamide adenine dinucleotide <-> Aldehyde + proton + Nicotinamide adenine dinucleotide - reduced  (cytosol)
   Genes: WP_000152558.1 or WP_000864924.1 or SEEE151_RS24210 or SEEE151_RS45540 or WP_000645184.1 or SEEE151_RS39810

10. alcohol:NAD+ oxidoreductase
   2-Hydroxymethylnaphthalene + Nicotinamide adenine dinucleotide <-> 2-Naphthaldehyde + proton + Nicotinamide adenine dinucleotide - reduced  (cytosol)
   Genes: SEEE151_RS39810 or SEEE151_RS45540 or WP_000645184.1 or SEEE151_RS24210 or WP_000864924.1 or WP_000152558.1

11. alcohol:NAD+ oxidoreductase
   1-Hydroxymethylnaphthalene + Nicotinamide adenine dinucleotide <-> 1-Naphthaldehyde + proton + Nicotinamide adenine dinucleotide - reduced  (cytosol)
   Genes: SEEE151_RS45540 or WP_000645184.1 or SEEE151_RS39810 or WP_000152558.1 or WP_000864924.1 or SEEE151_RS24210

12. Orthophosphoric-monoester phosphohydrolase (alkaline optimum)
   Water + Phosphate monoester <-> proton + alcohol + hydrogenphosphate  (cytosol)
   Genes: WP_000985570.1 or WP_000217902.1

13. NAD+:peptide-diphthamide N-(ADP-D-ribosyl)transferase
   Nicotinamide adenine dinucleotide + Peptide diphthamide <-> proton + Nicotinamide + Peptide N-(ADP-D-ribosyl)diphthamide  (cytosol)
   Genes: WP_000477838.1 or SEEE151_RS34240

14. [Acetyl-CoA carboxylase] phosphate phosphohydrolase
   [Acetyl-CoA carboxylase] phosphate + Water <-> [Acetyl-CoA carboxylase] + proton + hydrogenphosphate  (cytosol)
   Genes: WP_000482226.1

15. Peroxidase (Multiple Substrates), EC 1.11.1.21, 1.11.1.6, 1.11.1.7
   Hydrogen peroxide + methanol -> formaldehyde + 2 Water  (cytosol)
   Genes: (SEEE151_RS29750 or WP_000019109.1 or SEEE151_RS27465 or WP_000488349.1) or (WP_000244731.1 or SEEE151_RS27465)
   Rhea 30694; KEGG R00602; MetaNetX MNXR103159

16. Secondary_alcohol:NAD+ oxidoreductase
   Secondary alcohol + Nicotinamide adenine dinucleotide <-> proton + Ketone + Nicotinamide adenine dinucleotide - reduced  (cytosol)
   Genes: WP_000864924.1 or WP_000152558.1 or SEEE151_RS24210 or SEEE151_RS45540 or WP_000645184.1 or SEEE151_RS39810

Subsystem: Miscellaneous